Starch metabolism in an organism or community that the file does not name
Subsystem of NT5022 (franciscozorrilla/melanie_screen_GEMs), a genome-scale metabolic model of an organism or community that the file does not name. It holds 3 reactions and 2 genes.
The model file names no subsystems; reactions are grouped by the subsystem or pathway that their identifiers have in BiGG, VMH, KEGG or MetaCyc, so a group may be only a fragment of its pathway.

1. Starch hydrolysis by alpha-1,4-amylase and alpha-1,6 pullulanase (AMYe)
   499 H2O + Starch n=1200 repeat units (300 repeat units amylose, 900 repeat units amylopectin, corresponds to potatoe starch) -> 100 D-Glucose + 100 Maltose + 300 Maltotriose  (extracellular space)
   Genes: NZ_CP028341_1_1599 and NZ_CP028341_1_803

2. Amylose hydrolysis by alpha-1,4-amylase (AMYLe)
   199 H2O + Amylose (n=300 repeat units, alpha-1,4-glc) -> 100 D-Glucose + 100 Maltose  (extracellular space)
   Genes: NZ_CP028341_1_1599

3. Pullulane hydrolysis by alpha-1,6 pullulanase and ? (PULLe)
   399 H2O + Pullulan (n=1200 repeat units, alpha-1,4 and alph-1,6 bounds) -> 400 Maltotriose  (extracellular space)
   Genes: NZ_CP028341_1_803